A KEGG organism pathway
Organism: Bacillus sp. FJAT-18017 (Prokaryotes > Bacteria > Bacilli > Bacillus)
Genes are placed on KEGG's reference pathway by orthology. The organism may not use every step.
Only part of this genome's gene assignments is listed here.

Reaction sequence 1 (genes listed for only part of it)
1. alpha-D-Glucose => alpha-D-Glucose 6-phosphate. ATP + alpha-D-Glucose <=> ADP + alpha-D-Glucose 6-phosphate (R01786, EC 2.7.1.2). Catalysed by glucokinase: AM500_09230.
2. alpha-D-Glucose 6-phosphate <=> D-Fructose 6-phosphate (R13199, EC 5.3.1.9). Catalysed by glucose-6-phosphate isomerase: AM500_06730.
3. D-Fructose 6-phosphate => D-Fructose 1,6-bisphosphate. Reaction R00756 or R05805.
4. D-Fructose 1,6-bisphosphate <=> Glycerone phosphate + D-Glyceraldehyde 3-phosphate (R01068, EC 4.1.2.13). Catalysed by fructose-bisphosphate aldolase, class II: AM500_01870.
5. Glycerone phosphate <=> D-Glyceraldehyde 3-phosphate. D-Glyceraldehyde 3-phosphate <=> Glycerone phosphate (R01015, EC 5.3.1.1). Catalysed by triosephosphate isomerase (TIM): tpiA (AM500_02980).
6. D-Glyceraldehyde 3-phosphate <=> 3-Phospho-D-glyceroyl phosphate. Reaction R01061 or R01063.
7. 3-Phospho-D-glyceroyl phosphate <=> 3-Phospho-D-glycerate. ATP + 3-Phospho-D-glycerate <=> ADP + 3-Phospho-D-glyceroyl phosphate (R01512, EC 2.7.2.3). Catalysed by phosphoglycerate kinase: pgk (AM500_02975).
8. 3-Phospho-D-glycerate <=> 2-Phospho-D-glycerate. Reaction R01518.
9. 2-Phospho-D-glycerate <=> Phosphoenolpyruvate. 2-Phospho-D-glycerate <=> Phosphoenolpyruvate + H2O (R00658, EC 4.2.1.11). Catalysed by enolase 1/2/3: eno (AM500_02990).
10. Phosphoenolpyruvate => Pyruvate. Reaction R00200.

Reaction sequence 2
1. L-Serine => O-Acetyl-L-serine. L-Serine + Acetyl-CoA <=> O-Acetyl-L-serine + CoA (R00586, EC 2.3.1.30). Catalysed by serine O-acetyltransferase: AM500_00340.
2. O-Acetyl-L-serine + Hydrogen sulfide => L-Cysteine. O-Acetyl-L-serine + Hydrogen sulfide <=> L-Cysteine + Acetate (R00897, EC 2.5.1.47). Catalysed by cysteine synthase: AM500_14610.

Reaction sequence 3
1. Acetyl-CoA <=> Acetyl phosphate. Acetyl-CoA + Orthophosphate <=> CoA + Acetyl phosphate (R00230, EC 2.3.1.8). Catalysed by phosphate acetyltransferase: eutD (AM500_01715).
2. Acetyl phosphate <=> Acetate. ATP + Acetate <=> ADP + Acetyl phosphate (R00315, EC 2.7.2.1). Catalysed by acetate kinase: AM500_07760.

Further reactions
- Acetyl-CoA => Malonyl-CoA. ATP + Acetyl-CoA + HCO3- <=> ADP + Orthophosphate + Malonyl-CoA (R00742, EC 6.4.1.2). Catalysed by acetyl-CoA carboxylase carboxyl transferase subunit alpha: AM500_07860.
- Propanoyl-CoA => (S)-Methylmalonyl-CoA. ATP + Propanoyl-CoA + HCO3- <=> ADP + Orthophosphate + (S)-Methylmalonyl-CoA (R01859, EC 6.4.1.3). Catalysed by propionyl-CoA carboxylase beta subunit: AM500_09695.
- (R)-Methylmalonyl-CoA <=> Succinyl-CoA (R00833, EC 5.4.99.2). Catalysed by methylmalonyl-CoA mutase: AM500_09645, AM500_09650; methylmalonyl-CoA mutase, N-terminal domain: AM500_05755.
- Succinate <=> Fumarate. Quinone + Succinate <=> Hydroquinone + Fumarate (R02164, EC 1.3.5.1). Catalysed by succinate dehydrogenase flavoprotein subunit: sdhA (AM500_08190); succinate dehydrogenase iron-sulfur subunit: sdhB (AM500_08195).
- Crotonoyl-CoA <=> (S)-3-Hydroxybutanoyl-CoA. (S)-3-Hydroxybutanoyl-CoA <=> Crotonoyl-CoA + H2O (R03026, EC 4.2.1.150). Catalysed by short-chain-enoyl-CoA hydratase: AM500_20655.
- Acetyl-CoA <=> Pyruvate. 2 Reduced ferredoxin + Acetyl-CoA + CO2 + 2 H+ <=> 2 Oxidized ferredoxin + Pyruvate + CoA (R01196, EC 1.2.7.11). Catalysed by 2-oxoglutarate/2-oxoacid ferredoxin oxidoreductase subunit alpha: AM500_14985.
- Succinate <=> Succinyl-CoA. ATP + Succinate + CoA <=> ADP + Orthophosphate + Succinyl-CoA (R00405, EC 6.2.1.5). Catalysed by succinyl-CoA synthetase beta subunit: sucC (AM500_15285).
- D-Fructose 1,6-bisphosphate => D-Fructose 6-phosphate. D-Fructose 1,6-bisphosphate + H2O <=> D-Fructose 6-phosphate + Orthophosphate (R00762, EC 3.1.3.11). Catalysed by fructose-1,6-bisphosphatase II: glpX (AM500_01885).
- D-Erythrose 4-phosphate + Glycerone phosphate => Sedoheptulose 1,7-bisphosphate. Sedoheptulose 1,7-bisphosphate <=> Glycerone phosphate + D-Erythrose 4-phosphate (R01829, EC 4.1.2.13). Catalysed by fructose-bisphosphate aldolase, class II: AM500_01870.
- Succinyl-CoA <=> 2-Oxoglutarate. 2 Reduced ferredoxin + Succinyl-CoA + CO2 + 2 H+ <=> 2 Oxidized ferredoxin + 2-Oxoglutarate + CoA (R01197, EC 1.2.7.11, 1.2.7.3). Catalysed by 2-oxoglutarate/2-oxoacid ferredoxin oxidoreductase subunit alpha: AM500_14985.
- Hydrogen peroxide => Oxygen. 2 Hydrogen peroxide <=> Oxygen + 2 H2O (R00009, EC 1.11.1.6). Catalysed by catalase: AM500_05845, AM500_12590.
- Acetate => Acetyl-CoA. ATP + Acetate + CoA <=> AMP + Diphosphate + Acetyl-CoA (R00235, EC 6.2.1.1). Catalysed by acetyl-CoA synthetase: AM500_07640.
- Propanoyl-CoA => Propenoyl-CoA. Electron-transferring flavoprotein + Propanoyl-CoA <=> Reduced electron-transferring flavoprotein + Propenoyl-CoA (R04432, EC 1.3.8.1). Catalysed by butyryl-CoA dehydrogenase: AM500_01830.
- 2-Dehydro-3-deoxy-D-gluconate => 2-Dehydro-3-deoxy-6-phospho-D-gluconate. ATP + 2-Dehydro-3-deoxy-D-gluconate <=> ADP + 2-Dehydro-3-deoxy-6-phospho-D-gluconate (R01541, EC 2.7.1.45). Catalysed by 2-dehydro-3-deoxygluconokinase: AM500_06250, AM500_22280.
- 3-Phospho-D-glycerate => 3-Phosphonooxypyruvate. 3-Phospho-D-glycerate + NAD+ <=> 3-Phosphonooxypyruvate + NADH + H+ (R01513, EC 1.1.1.95). Catalysed by D-3-phosphoglycerate dehydrogenase / 2-oxoglutarate reductase: AM500_04960.
- Pyruvate => Acetyl-CoA. Pyruvate + CoA + NAD+ <=> Acetyl-CoA + CO2 + NADH + H+ (R00209, EC 1.2.1.104). Catalysed by pyruvate dehydrogenase E1 component subunit alpha: AM500_11740, AM500_16075.
- Butanoyl-CoA => Crotonoyl-CoA. Butanoyl-CoA + FAD <=> FADH2 + Crotonoyl-CoA (R01175, EC 1.3.8.1). Catalysed by butyryl-CoA dehydrogenase: AM500_01830.
- (S)-3-Hydroxybutanoyl-CoA <=> Acetoacetyl-CoA. (S)-3-Hydroxybutanoyl-CoA + NADP+ <=> Acetoacetyl-CoA + NADPH + H+ (R01976, EC 1.1.1.157). Catalysed by 3-hydroxybutyryl-CoA dehydrogenase: AM500_11785.
- 2-Oxoglutarate => Succinyl-CoA. 2-Oxoglutarate + CoA + NAD+ <=> Succinyl-CoA + CO2 + NADH + H+ (R08549, EC 1.2.1.105). Catalysed by 2-oxoglutarate dehydrogenase E1 component: AM500_01170.
- alpha-D-Glucose 6-phosphate <=> beta-D-Fructose 6-phosphate (R02740, EC 5.3.1.9). Catalysed by glucose-6-phosphate isomerase: AM500_06730.

Name of this pathway: Carbon metabolism - Bacillus sp. FJAT-18017
KEGG pathway bacf01200
Class: Pathway map

Carbon metabolism is the most basic aspect of life. This map presents an overall view of central carbon metabolism, where the number of carbons is shown for each compound denoted by a circle, excluding a cofactor (CoA, CoM, THF, or THMPT) that is replaced by an asterisk. The map contains carbon utilization pathways of glycolysis (map00010), pentose phosphate pathway (map00030), and citrate cycle (map00020), and six known carbon fixation pathways (map00710 and map00720) as well as some pathways of methane metabolism (map00680). The six carbon fixation pathways are: (1) reductive pentose phosphate cycle (Calvin cycle) in plants and cyanobacteria that perform oxygenic photosynthesis, (2) reductive citrate cycle in photosynthetic green sulfur bacteria and some chemolithoautotrophs, (3) 3-hydroxypropionate bi-cycle in photosynthetic green nonsulfur bacteria, two variants of 4-hydroxybutyrate pathways in Crenarchaeota called (4) hydroxypropionate-hydroxybutyrate cycle and (5) dicarboxylate-hydroxybutyrate cycle, and (6) reductive acetyl-CoA pathway in methanogenic bacteria.

Modules complete in this genome
- Cysteine biosynthesis, serine => cysteine (M00021)
- Citrate cycle, second carbon oxidation, 2-oxoglutarate => oxaloacetate (M00011)
- Glycolysis, core module involving three-carbon compounds (M00002)
- Glycolysis (Embden-Meyerhof pathway), glucose => pyruvate (M00001)
- Phosphate acetyltransferase-acetate kinase pathway, acetyl-CoA => acetate (M00579)
